Tetrahydrobiopterin metabolism in Streptococcus pneumoniae EU NP02
Subsystem of AGORA2 Streptococcus pneumoniae EU NP02, a genome-scale metabolic model of Streptococcus pneumoniae EU NP02, version 2.01. It holds 3 reactions and 2 genes.

reaction | equation | compartment | EC | gene rule | PMID
6, 7-Dihydropteridine Reductase | 6,7-dihydrobiopterin + proton + Nicotinamide adenine dinucleotide - reduced → Nicotinamide adenine dinucleotide + 5,6,7,8-tetrahydrobiopterin | cytosol | 1.5.1.34 | CN67_RS06030 | -
GTP Cyclohydrolase I | GTP + Water → 7,8-dihydroneopterin 3-triphosphate(4-) + Formate + proton | cytosol | 3.5.4.16 | 760878.3.299_1.peg | -
NADPH:6, 7-Dihydropteridine Oxidoreductase Ec:1.5.1.34 | 6,7-dihydrobiopterin + proton + Nicotinamide adenine dinucleotide phosphate - reduced → Nicotinamide adenine dinucleotide phosphate + 5,6,7,8-tetrahydrobiopterin | cytosol | - | CN67_RS06030 | -

Genes: CN67_RS06030, 760878.3.299_1.peg